A KEGG organism pathway
Organism: Mycoplasmoides gallisepticum VA94_7994-1-7P (Prokaryotes > Bacteria > Mycoplasmatota > Mycoplasmoides)
The steps and any description are KEGG's general ones. This genome's genes are matched to them by orthology.

Reaction sequence 1:
1) Glycerone phosphate <=> D-Glyceraldehyde 3-phosphate. D-Glyceraldehyde 3-phosphate <=> Glycerone phosphate (R01015, EC 5.3.1.1). Catalysed by triosephosphate isomerase (TIM): tpiA (HFMG94VAA_4511).
2) D-Glyceraldehyde 3-phosphate <=> 3-Phospho-D-glyceroyl phosphate. D-Glyceraldehyde 3-phosphate + Orthophosphate + NAD+ <=> 3-Phospho-D-glyceroyl phosphate + NADH + H+ (R01061, EC 1.2.1.12). Catalysed by glyceraldehyde 3-phosphate dehydrogenase (phosphorylating): gapd (HFMG94VAA_2428), HFMG94VAA_4390.
3) 3-Phospho-D-glyceroyl phosphate <=> 3-Phospho-D-glycerate. ATP + 3-Phospho-D-glycerate <=> ADP + 3-Phospho-D-glyceroyl phosphate (R01512, EC 2.7.2.3). Catalysed by phosphoglycerate kinase: pgk (HFMG94VAA_2433).
4) 3-Phospho-D-glycerate <=> 2-Phospho-D-glycerate. 2-Phospho-D-glycerate <=> 3-Phospho-D-glycerate (R01518, EC 5.4.2.12). Catalysed by 2,3-bisphosphoglycerate-independent phosphoglycerate mutase: gpmI (HFMG94VAA_4505).
5) 2-Phospho-D-glycerate <=> Phosphoenolpyruvate. 2-Phospho-D-glycerate <=> Phosphoenolpyruvate + H2O (R00658, EC 4.2.1.11). Catalysed by enolase 1/2/3: eno (HFMG94VAA_3891).
6) Phosphoenolpyruvate => Pyruvate. ATP + Pyruvate <=> ADP + Phosphoenolpyruvate (R00200, EC 2.7.1.40). Catalysed by pyruvate kinase: pykF (HFMG94VAA_3662).

Reaction sequence 2 (genes listed for only part of it):
1) D-Fructose 6-phosphate + D-Glyceraldehyde 3-phosphate <=> D-Erythrose 4-phosphate + D-Xylulose 5-phosphate (R01067, EC 2.2.1.1). Catalysed by transketolase: tktA_1 (HFMG94VAA_0201), tktA_2 (HFMG94VAA_4450).
2) D-Erythrose 4-phosphate + D-Fructose 6-phosphate <=> Sedoheptulose 7-phosphate + D-Glyceraldehyde 3-phosphate. Reaction R08575. No gene is listed for this step.
3) Sedoheptulose 7-phosphate + D-Glyceraldehyde 3-phosphate <=> D-Ribose 5-phosphate + D-Xylulose 5-phosphate (R01641, EC 2.2.1.1). Catalysed by transketolase: tktA_1, tktA_2.
4) D-Xylulose 5-phosphate <=> D-Ribulose 5-phosphate. D-Ribulose 5-phosphate <=> D-Xylulose 5-phosphate (R01529, EC 5.1.3.1). Catalysed by ribulose-phosphate 3-epimerase: rpe (HFMG94VAA_4951).
5) D-Ribulose 5-phosphate <=> D-Ribose 5-phosphate. D-Ribose 5-phosphate <=> D-Ribulose 5-phosphate (R01056, EC 5.3.1.6). Catalysed by ribose 5-phosphate isomerase B: rpiB (HFMG94VAA_1049).

Reaction sequence 3 (genes listed for only part of it):
1) D-Ribulose 5-phosphate + Formaldehyde <=> D-arabino-Hex-3-ulose 6-phosphate. Reaction R05338. No gene is listed for this step.
2) D-arabino-Hex-3-ulose 6-phosphate <=> D-Fructose 6-phosphate. Reaction R05339. No gene is listed for this step.
3) D-Fructose 6-phosphate <=> D-Fructose 1,6-bisphosphate. ATP + D-Fructose 6-phosphate <=> ADP + D-Fructose 1,6-bisphosphate (R00756, EC 2.7.1.11). Catalysed by 6-phosphofructokinase 1: pfkA (HFMG94VAA_3665).
4) D-Fructose 1,6-bisphosphate <=> D-Glyceraldehyde 3-phosphate. D-Fructose 1,6-bisphosphate <=> Glycerone phosphate + D-Glyceraldehyde 3-phosphate (R01068, EC 4.1.2.13). Catalysed by fructose-bisphosphate aldolase, class II: fba (HFMG94VAA_5108).

Further reactions:
* L-Methionine => S-Adenosyl-L-methionine. Orthophosphate + Diphosphate + S-Adenosyl-L-methionine <=> ATP + L-Methionine + H2O (R00177, EC 2.5.1.6). Catalysed by S-adenosylmethionine synthetase: metK (HFMG94VAA_3570).
* S-Adenosyl-L-homocysteine => S-Ribosyl-L-homocysteine. S-Adenosyl-L-homocysteine + H2O <=> S-Ribosyl-L-homocysteine + Adenine (R00194, EC 3.2.2.9). Catalysed by adenosylhomocysteine nucleosidase: mtn (HFMG94VAA_3167).
* D-Ribose 5-phosphate => 5-Phospho-alpha-D-ribose 1-diphosphate. ATP + D-Ribose 5-phosphate <=> AMP + 5-Phospho-alpha-D-ribose 1-diphosphate (R01049, EC 2.7.6.1). Catalysed by ribose-phosphate pyrophosphokinase: prsA (HFMG94VAA_4472).
* L-Aspartate => L-Asparagine. ATP + L-Aspartate + Ammonia <=> AMP + Diphosphate + L-Asparagine (R00483, EC 6.3.1.1). Catalysed by aspartate--ammonia ligase: asnA (HFMG94VAA_4844).
* Glycine <=> L-Serine. 5,10-Methylenetetrahydrofolate + Glycine + H2O <=> Tetrahydrofolate + L-Serine (R00945, EC 2.1.2.1). Catalysed by glycine hydroxymethyltransferase: glyA (HFMG94VAA_2290).

This pathway is Biosynthesis of amino acids - Mycoplasmoides gallisepticum VA94_7994-1-7P.
KEGG pathway mgv01230
Class: Pathway map

This map presents a modular architecture of the biosynthesis pathways of twenty amino acids, which may be viewed as consisting of the core part and its extensions. The core part is the KEGG module for conversion of three-carbon compounds from glyceraldehyde-3P to pyruvate, together with the pathways around serine and glycine. This KEGG module is the most conserved one in the KEGG MODULE database and is found in almost all the completely sequenced genomes. The extensions are the pathways containing the reaction modules RM001, RM033, RM032, and RM002 for biosynthesis of branched-chain amino acids (left) and basic amino acids (bottom), and the pathways for biosynthesis of histidine and aromatic amino acids (top right). It is interesting to note that the so-called essential amino acids that cannot be synthesized in human and other organisms generally appear in these extensions. Furthermore, the bottom extension of basic amino acids appears to be most divergent containing multiple pathways for lysine biosynthesis and multiple gene sets for arginine biosynthesis.

Modules complete in this genome:
* Glycolysis, core module involving three-carbon compounds (M00002)
* PRPP biosynthesis, ribose-5P => PRPP (M00005)
